GCF_001421705 (apachecolab/GEM-Generation-Pipeline): genome-scale metabolic model of an organism or community that the file does not name
File GCF_001421705.xml in the GitHub repository apachecolab/GEM-Generation-Pipeline.

The model has 2585 reactions, 1712 metabolites and 1164 genes. Metabolites by compartment: cytosol 1124, periplasm 315, extracellular space 273.
The model file names no subsystems; reactions are grouped by the subsystem or pathway that their identifiers have in BiGG, VMH, KEGG or MetaCyc, so a group may be only a fragment of its pathway.

Subsystems (reactions, genes):
- Exchange and demand reactions: 278, 0
- Transport, Inner Membrane: 249, 166
- Fatty Acid Metabolism: 136, 9
- Alternate Carbon Metabolism: 128, 107
- Transport: 123, 105
- Glycerophospholipid metabolism: 117, 24
- Cofactor and Prosthetic Group Biosynthesis: 110, 106
- Transport, Outer Membrane Porin: 107, 5
- Nucleotide Salvage Pathway: 101, 92
- Transport, Outer Membrane: 81, 21
- PHAs Metabolism: 72, 2
- Inorganic Ion Transport and Metabolism: 63, 71
- Membrane Lipid Metabolism: 55, 31
- Cell Envelope Biosynthesis: 42, 31
- Arginine and proline metabolism: 40, 34
- Murein Recycling: 34, 35
- Oxidative Phosphorylation: 34, 60
- Transport, ABC system: 29, 27
- Purine and Pyrimidine Biosynthesis: 29, 34
- Valine, leucine, and isoleucine metabolism: 23, 31
- Transport, extracellular: 22, 15
- Tyrosine, Tryptophan, and Phenylalanine Metabolism: 22, 31
- Glycolysis / Gluconeogenesis: 21, 26
- Alternate Carbon and Nitrogen source, Dipeptide Metabolism: 19, 3
- Reactions with no subsystem: 19, 18
- Histidine metabolism: 18, 19
- Aromatic Compounds Degradation, B Ketoadipate pathway: 17, 13
- Transport, solvent extrusion: 17, 13
- Pyruvate metabolism: 16, 12
- Citric Acid Cycle: 16, 23
- Threonine and Lysine Metabolism: 16, 23
- Methionine Metabolism: 15, 18
- Amino Acid Metabolism: 14, 4
- Butanoate metabolism: 14, 15
- Cysteine Metabolism: 14, 20
- Lysine metabolism: 13, 8
- Folate Metabolism: 13, 15
- Alternate Carbon and Nitrogen source, Amines and Polyamines Metabolism: 13, 7
- Pentose phosphate pathway: 13, 12
- Carbohydrates and related molecules: 12, 8
- Nitrogen metabolism: 12, 11
- Murein Biosynthesis: 12, 10
- Lipids: 11, 8
- Glycine and Serine Metabolism: 11, 17
- Iron uptake and metabolism: 11, 10
- Xenobiotic tolerance: 11, 6
- ATP-driven transport: 10, 12
- Alternate Carbon and Nitrogen source, D Amino acids Metabolism: 9, 3
- Alanine and Aspartate Metabolism: 8, 15
- Phosphate and sulfur: 8, 2
- Starch and sucrose metabolism: 8, 3
- Glutamate metabolism: 8, 6
- Anaplerotic Reactions: 8, 8
- Metabolite Repair: 8, 2
- 4 hydroxyphenylacetate catabolism: 7, 4
- Alternate Carbon, Levulinate Metabolism: 7, 1
- Valine, leucine and isoleucine degradation: 7, 13
- Fatty acid activation: 7, 2
- Cofactor and Prosthetic Group Metabolism: 7, 11
- Tyrosine metabolism: 6, 8
- Aromatic Compounds Degradation, Nicotinic acid pathway: 6, 4
- Other Amino Acid Metabolism: 6, 8
- Propanoate metabolism: 6, 5
- Fatty Acid Degradation: 6, 6
- Phenylalanine, tyrosine and tryptophan biosynthesis: 6, 5
- Aromatic Compound degradation: 6, 3
- Glyoxylate and dicarboxylate metabolism: 6, 15
- Alternate Carbon, Ascorbate and Aldarate Metabolism: 5, 3
- Sulfur metabolism: 5, 4
- Methylglyoxal Metabolism: 5, 12
- Heavy Metal Tolerance: 5, 5
- Amino acids and related molecules: 5, 4
- Selenoamino acid metabolism: 4, 2
- Transport of unknown mechanism: 4, 0
- Redox Metabolism: 4, 3
- Nucleotides: 4, 4
- Nucleotide Metabolism: 4, 2
- Glyoxylate Metabolism: 4, 6
- Pyrimidine catabolism: 4, 2
- Fatty acid synthesis: 4, 3
- Central Metabolism: 4, 4
- Phenylalanine metabolism: 4, 7
- Glycolysis: 3, 4
- Fructose and mannose metabolism: 3, 2
- Pentose and glucuronate interconversions: 3, 1
- Riboflavin metabolism: 3, 4
- Purine metabolism (De novo): 3, 4
- Lysine degradation: 3, 2
- Carbohydrate Metabolism: 3, 3
- Glycine, serine and threonine metabolism: 3, 3
- Membrane bioenergetics: 3, 2
- Glutathione metabolism: 3, 4
- Terpenoid backbone biosynthesis: 3, 3
- Inorganic polyphosphates metabolism: 3, 2
- Vitamin B6 metabolism: 3, 2
- Alanine, aspartate and glutamate metabolism: 2, 2
- Benzoate degradation: 2, 3
- Aromatic Acid Breakdown: 2, 2
- Nucleotides and nucleic acids: 2, 1
- Purine synthesis: 2, 1
- aminophosphonate metabolism: 2, 0
- Purine metabolism: 2, 3
- TCA cycle: 2, 2
- Tryptophan metabolism: 2, 5
- beta-Alanine metabolism: 2, 4
- Methionine Salvage: 2, 1
- ROS Detoxification: 2, 6
- Pyrimidine metabolism: 2, 1
- Folate biosynthesis: 2, 1
- Phenylacetyl-CoA pathway: 2, 3
- PEP-dependent transporter: 2, 2
- Stickland Reaction: 2, 1
- Oxidoreduction of electron transfer metabolites: 2, 2
- Biomass and maintenance functions: 2, 2
- 1 2 Propanediol Catabolism: 1, 0
- Pantothenate and CoA biosynthesis: 1, 0
- Urea cycle and metabolism of amino groups: 1, 2
- Cofactor and Prosthetic Group Biosynthesis, Thiamine Metabolism: 1, 0
- Glycolysis/Gluconeogensis/Butanoate metabolism: 1, 0
- Amino acid metabolism: Valine, Leucine and Isoleucine biosynthesis: 1, 3
- Alternate Carbon, Butanediol Metabolism: 1, 3
- Vitamins and Cofactor Biosynthesis: 1, 1
- Vitamins & Cofactor Biosynthesis: 1, 0
- Coenzymes and prosthetic groups: 1, 1
- IMP Biosynthesis: 1, 1
- Ubiquinone Biosynthesis: 1, 1
- Cofactor and Prosthetic Group Biosynthesis, Pantothenate and CoA Biosynthesis: 1, 1
- Alternate Carbon and Nitrogen source, Nucleotide Metabolism: 1, 1
- Carbon metabolism: 1, 2
- Sulfite metabolism: 1, 3
- Alternate Carbon and Nitrogen source, Ectoine Metabolism: 1, 1
- Lysine biosynthesis: 1, 1
- One carbon pool by folate: 1, 0
- Methane metabolism: 1, 4
- Photosynthesis: 1, 1
- Cholesterol metabolism: 1, 1
- Galactose metabolism: 1, 0
- Vitamin B12 and protoheme metabolism: 1, 0
- Membrane Metabolism: 1, 0
- Amino acid metabolism: Alanine, Aspartate and Glutamate metabolism: 1, 1
- Glycerolipid metabolism: 1, 4
- Calvin cycle/Pentose phosphate pathway: 1, 1
- Polyprenyl Metabolism: 1, 0
- Fatty acid elongation: 1, 1
- L-alpha-aminoadipic acid (L-AAA) biosynthesis: 1, 0
- Cofactor and Prosthetic Group Biosynthesis, Terpenoid backbone biosynthesis: 1, 1
- Cysteine and methionine metabolism: 1, 1
- Inositol phosphate metabolism: 1, 1
- Inositol Metabolism: 1, 2
- NAD Metabolism: 1, 2
- Nicotinate and nicotinamide metabolism: 1, 1
- Secondary transporters: 1, 1
- Other: 1, 0
- D-Arginine and D-ornithine metabolism: 1, 1
- ORN transport: 1, 1
- Gluconeogenesis: 1, 1
- Aromatic Compounds Degradation, Phenylacetyl CoA Catabolom: 1, 1
- Aromatic Compounds Degradation, Homogentisate pathway: 1, 1
- Translation: 1, 2
- Pyridoxine Metabolism: 1, 1
- Glycogen and sucrose metabolism: 1, 1
- Aminosugar metabolism: 1, 2
- UREA CYCLE: 1, 8
- Channel-type facilitator: 1, 3

Biomass reaction Biomass reaction: 0.000223 10-Formyltetrahydrofolate + 0.513689 L-Alanine + 0.000223 S-Adenosyl-L-methionine + 0.295792 L-Arginine + 0.241055 L-Asparagine + 0.241055 L-Aspartate + 54.1248 ATP + 0.005205 Calcium + 0.005205 Chloride + 0.000576 Coenzyme A + 0.0001 Co2+ + 0.133508 CTP + 0.000709 Copper + 0.09158 L-Cysteine + 0.026166 DATP + 0.027017 DCTP + 0.027017 DGTP + 0.026166 DTTP + 0.000223 Flavin adenine dinucleotide oxidized + 0.006715 Fe2+ + 0.007808 Iron (Fe3+) + 0.26316 L-Glutamine + 0.26316 L-Glutamate + 0.612638 Glycine + 0.215096 GTP + 48.6015 H2O + 0.094738 L-Histidine + 0.290529 L-Isoleucine + 0.195193 Potassium + 0.450531 L-Leucine + 0.343161 L-Lysine + 0.153686 L-Methionine + 0.008675 Magnesium + 0.000223 5,10-Methylenetetrahydrofolate + 0.000691 Manganese + 0.0001 Menaquinol 8 + 0.001831 Nicotinamide adenine dinucleotide + 0.000447 Nicotinamide adenine dinucleotide phosphate + 0.185265 L-Phenylalanine + 0.221055 L-Proline + 0.000223 Pyridoxal 5'-phosphate + 0.000223 Riboflavin C17H20N4O6 + 0.215792 L-Serine + 0.004338 Sulfate + 0.000223 5,6,7,8-Tetrahydrofolate + 0.000223 Thiamine diphosphate + 0.253687 L-Threonine + 0.056843 L-Tryptophan + 0.137896 L-Tyrosine + 0.1 Undecaprenyl-diphospho-N-acetylmuramoyl-(N-acetylglucosamine)-L-ala-D-glu-meso-2,6-diaminopimeloyl-D-ala-D-ala + 0.144104 UTP + 0.423162 L-Valine + 0.000341 Zinc => 53.95 ADP + 53.95 H+ + 53.9457 Phosphate + 0.773903 Diphosphate